oleate beta-oxidation in an organism or community that the file does not name
Subsystem of Methanothermobacter_A_sp_ (MetabioinfomicsLab/Sanguineti_2025_code), a genome-scale metabolic model of an organism or community that the file does not name. It holds 33 reactions and 1 gene.

1. Butanoate:CoA ligase (AMP-forming), EC 6.2.1.3
   ATP + CoA + Butyrate => H+ + PPi + AMP + Butyryl-CoA  (cytosol)
   Genes: mca_mca_bin_63425_contig_83482_916_2565
   KEGG R01176; MetaNetX MNXR106852

2. Palmitate:CoA ligase (AMP-forming), EC 6.2.1.3
   ATP + CoA + Palmitate => H+ + PPi + AMP + Palmitoyl-CoA  (cytosol)
   Genes: mca_mca_bin_63425_contig_83482_916_2565
   KEGG R01280; MetaNetX MNXR99153

3. FACOAL140(ISO), EC 6.2.1.3
   ATP + CoA + fa1 => PPi + AMP + fa1coa  (cytosol)
   Genes: mca_mca_bin_63425_contig_83482_916_2565

4. FACOAL150(anteiso), EC 6.2.1.3
   ATP + CoA + fa4 => PPi + AMP + fa4coa  (cytosol)
   Genes: mca_mca_bin_63425_contig_83482_916_2565

5. FACOAL150(ISO), EC 6.2.1.3
   ATP + CoA + fa3 => PPi + AMP + fa3coa  (cytosol)
   Genes: mca_mca_bin_63425_contig_83482_916_2565

6. FACOAL160(ISO), EC 6.2.1.3
   ATP + CoA + fa6 => PPi + AMP + fa6coa  (cytosol)
   Genes: mca_mca_bin_63425_contig_83482_916_2565

7. FACOAL170(anteiso), EC 6.2.1.3
   ATP + CoA + fa12 => PPi + AMP + fa12coa  (cytosol)
   Genes: mca_mca_bin_63425_contig_83482_916_2565

8. FACOAL170(ISO), EC 6.2.1.3
   ATP + CoA + fa11 => PPi + AMP + fa11coa  (cytosol)
   Genes: mca_mca_bin_63425_contig_83482_916_2565

9. acyl-coenzyme A ligase, EC 6.2.1.3
   ATP + CoA + Myristic acid => H+ + PPi + AMP + Myristoyl-CoA  (cytosol)
   Genes: mca_mca_bin_63425_contig_83482_916_2565

10. fatty-acid-CoA ligase (decanoate transport via vectoral Co-A coupling), EC 6.2.1.3
   ATP [cytosol] + CoA [cytosol] + H+ [extracellular space] + Decanoate [extracellular space] => 2 H+ [cytosol] + PPi [cytosol] + AMP [cytosol] + Decanoyl-CoA [cytosol]
   Genes: mca_mca_bin_63425_contig_83482_916_2565

11. fatty-acid-CoA ligase (dodecanoate transport via vectoral Co-A coupling), EC 6.2.1.3
   ATP [cytosol] + CoA [cytosol] + H+ [extracellular space] + ddca [extracellular space] => 2 H+ [cytosol] + PPi [cytosol] + AMP [cytosol] + Lauroyl-CoA [cytosol]
   Genes: mca_mca_bin_63425_contig_83482_916_2565

12. fatty-acid-CoA ligase (tetradecanoate transport via vectoral Co-A coupling), EC 6.2.1.3
   ATP [cytosol] + CoA [cytosol] + H+ [extracellular space] + Myristic acid [extracellular space] => 2 H+ [cytosol] + PPi [cytosol] + AMP [cytosol] + Myristoyl-CoA [cytosol]
   Genes: mca_mca_bin_63425_contig_83482_916_2565

13. fatty-acid-CoA ligase (tetradecenoate transport via vectoral Co-A coupling), EC 6.2.1.3
   ATP [cytosol] + CoA [cytosol] + H+ [extracellular space] + tetradecenoate [extracellular space] => H+ [cytosol] + PPi [cytosol] + AMP [cytosol] + Tetradecenoyl-CoA [cytosol]
   Genes: mca_mca_bin_63425_contig_83482_916_2565

14. fatty-acid-CoA ligase (hexadecanoate transport via vectoral Co-A coupling), EC 6.2.1.3
   ATP [cytosol] + CoA [cytosol] + H+ [extracellular space] + Palmitate [extracellular space] => 2 H+ [cytosol] + PPi [cytosol] + AMP [cytosol] + Palmitoyl-CoA [cytosol]
   Genes: mca_mca_bin_63425_contig_83482_916_2565

15. fatty-acid-CoA ligase (hexadecenoate transport via vectoral Co-A coupling), EC 6.2.1.3
   ATP [cytosol] + CoA [cytosol] + H+ [extracellular space] + hexadecenoate [extracellular space] => H+ [cytosol] + PPi [cytosol] + AMP [cytosol] + Hexadecenoyl-CoA [cytosol]
   Genes: mca_mca_bin_63425_contig_83482_916_2565

16. fatty-acid-CoA ligase (octadecanoate transport via vectoral Co-A coupling), EC 6.2.1.3
   ATP [cytosol] + CoA [cytosol] + H+ [extracellular space] + ocdca [extracellular space] => 2 H+ [cytosol] + PPi [cytosol] + AMP [cytosol] + strcoa [cytosol]
   Genes: mca_mca_bin_63425_contig_83482_916_2565

17. fatty-acid-CoA ligase (octadecenoate transport via vectoral Co-A coupling), EC 6.2.1.3
   ATP [cytosol] + CoA [cytosol] + H+ [extracellular space] + octadecenoate [extracellular space] => H+ [cytosol] + PPi [cytosol] + AMP [cytosol] + Octadecenoyl-CoA [cytosol]
   Genes: mca_mca_bin_63425_contig_83482_916_2565

18. fatty-acid-CoA ligase (hexanoate transport via vectoral Co-A coupling), EC 6.2.1.3
   ATP [cytosol] + CoA [cytosol] + H+ [extracellular space] + Hexanoate [extracellular space] => 2 H+ [cytosol] + PPi [cytosol] + AMP [cytosol] + Hexanoyl-CoA [cytosol]
   Genes: mca_mca_bin_63425_contig_83482_916_2565

19. fatty-acid-CoA ligase (octanoate transport via vectoral Co-A coupling), EC 6.2.1.3
   ATP [cytosol] + CoA [cytosol] + H+ [extracellular space] + octanoate [extracellular space] => 2 H+ [cytosol] + PPi [cytosol] + AMP [cytosol] + Octanoyl-CoA [cytosol]
   Genes: mca_mca_bin_63425_contig_83482_916_2565

20. octanoyl-CoA ligase, EC 6.2.1.3
   ATP + CoA + octanoate => H+ + PPi + AMP + Octanoyl-CoA  (cytosol)
   Genes: mca_mca_bin_63425_contig_83482_916_2565
   MetaNetX MNXR99205

21. fatty-acid--CoA ligase (octadecynoate), EC 6.2.1.3
   ATP + CoA + octadecynoate => PPi + AMP + Octadecynoyl-CoA  (cytosol)
   Genes: mca_mca_bin_63425_contig_83482_916_2565

22. acyl-coenzyme A ligase, EC 6.2.1.3
   ATP + CoA + ocdca => H+ + PPi + AMP + strcoa  (cytosol)
   Genes: mca_mca_bin_63425_contig_83482_916_2565
   MetaNetX MNXR99164

23. acyl-coenzyme A ligase, EC 6.2.1.3
   ATP + CoA + ddca => H+ + PPi + AMP + Lauroyl-CoA  (cytosol)
   Genes: mca_mca_bin_63425_contig_83482_916_2565
   MetaNetX MNXR120051

24. fatty-acid--CoA ligase (decanoate), peroxisomal, EC 6.2.1.3
   ATP + CoA + Decanoate => H+ + PPi + AMP + Decanoyl-CoA  (cytosol)
   Genes: mca_mca_bin_63425_contig_83482_916_2565
   MetaNetX MNXR118203

25. fatty-acid--CoA ligase (Iso-C16:1), EC 6.2.1.3
   ATP + CoA + Fatty acid (Iso-C16:1) <=> H+ + PPi + AMP + Iso-C16:1 CoA  (cytosol)
   Genes: mca_mca_bin_63425_contig_83482_916_2565

26. fatty-acid--CoA ligase (anteiso-C17:1), EC 6.2.1.3
   ATP + CoA + Fatty acid (Anteiso-C17:1) <=> H+ + PPi + AMP + Anteiso-C17:1 CoA  (cytosol)
   Genes: mca_mca_bin_63425_contig_83482_916_2565

27. fatty-acid--CoA ligase (Iso-C17:1), EC 6.2.1.3
   ATP + CoA + Fatty acid (Iso-C17:1) <=> H+ + PPi + AMP + Iso-C17:1 CoA  (cytosol)
   Genes: mca_mca_bin_63425_contig_83482_916_2565

28. fatty-acid--CoA ligase (Iso-C14:0), EC 6.2.1.3
   ATP + CoA + fa1 => PPi + AMP + Iso-C14:0 CoA  (cytosol)
   Genes: mca_mca_bin_63425_contig_83482_916_2565

29. fatty-acid--CoA ligase (anteiso-C15:0), EC 6.2.1.3
   ATP + CoA + fa4 => PPi + AMP + Anteiso-C15:0 CoA  (cytosol)
   Genes: mca_mca_bin_63425_contig_83482_916_2565

30. fatty-acid--CoA ligase (Iso-C15:0), EC 6.2.1.3
   ATP + CoA + fa3 => PPi + AMP + Iso-C15:0 CoA  (cytosol)
   Genes: mca_mca_bin_63425_contig_83482_916_2565

31. fatty-acid--CoA ligase (Iso-C16:0), EC 6.2.1.3
   ATP + CoA + fa6 => PPi + AMP + Iso-C16:0 CoA  (cytosol)
   Genes: mca_mca_bin_63425_contig_83482_916_2565

32. fatty-acid--CoA ligase (Iso-C17:0), EC 6.2.1.3
   ATP + CoA + fa11 => PPi + AMP + Iso-C17:0 CoA  (cytosol)
   Genes: mca_mca_bin_63425_contig_83482_916_2565

33. acyl coa transferase (c18:1(c9)), EC 6.2.1.3
   ATP + CoA + Oleate => H+ + PPi + AMP + cis-octadec-9-enoyl-coa  (cytosol)
   Genes: mca_mca_bin_63425_contig_83482_916_2565
   MetaNetX MNXR122919